Metabolic pathways - Brevundimonas albigilva (part 2 of 7)
KEGG pathway balb01100
Organism: Brevundimonas albigilva (Prokaryotes > Bacteria > Alphaproteobacteria > Brevundimonas)
Projected from a reference pathway through KEGG orthologs, so not all of it need apply to this organism.

## Methionine biosynthesis, aspartate => homoserine => methionine (module M00017, complete in this genome)
Step 1: L-Aspartate <=> 4-Phospho-L-aspartate. Reaction R00480 (M8231_14120), as in step 1 of module M00016.
Step 2: 4-Phospho-L-aspartate <=> L-Aspartate 4-semialdehyde. Reaction R02291 (M8231_13900), as in step 2 of module M00016.
Step 3: L-Aspartate 4-semialdehyde <=> L-Homoserine. L-Homoserine + NAD+ <=> L-Aspartate 4-semialdehyde + NADH + H+ (R01773, EC 1.1.1.3). Catalysed by homoserine dehydrogenase: M8231_12335. Alternatively: L-Homoserine + NADP+ <=> L-Aspartate 4-semialdehyde + NADPH + H+ (R01775, EC 1.1.1.3). Catalysed by homoserine dehydrogenase: M8231_12335.
Step 4: L-Homoserine <=> O-Succinyl-L-homoserine. Succinyl-CoA + L-Homoserine <=> CoA + O-Succinyl-L-homoserine (R01777, EC 2.3.1.46). Catalysed by homoserine O-acetyltransferase/O-succinyltransferase: M8231_12340.
Step 5: O-Succinyl-L-homoserine <=> L-Cystathionine. O-Succinyl-L-homoserine + L-Cysteine <=> L-Cystathionine + Succinate (R03260, EC 2.5.1.48). Catalysed by cystathionine gamma-synthase: metB (M8231_12345).
Step 6: From the product of step 3: L-Homoserine <=> O-Phospho-L-homoserine. ATP + L-Homoserine <=> ADP + O-Phospho-L-homoserine (R01771, EC 2.7.1.39). Catalysed by homoserine kinase type II: thrB (M8231_12330).
Step 7: O-Phospho-L-homoserine <=> L-Cystathionine. Reaction R13363. No gene is listed for this step.
Step 8: L-Cystathionine <=> L-Homocysteine. L-Cystathionine + H2O <=> L-Homocysteine + Ammonia + Pyruvate (R01286, EC 4.4.1.13). Catalysed by cysteine-S-conjugate beta-lyase: metC (M8231_07230).
Step 9: L-Homocysteine <=> L-Methionine. 5-Methyltetrahydrofolate + L-Homocysteine <=> Tetrahydrofolate + L-Methionine (R00946, EC 2.1.1.13). Catalysed by 5-methyltetrahydrofolate--homocysteine methyltransferase: metH (M8231_05615), M8231_05620. Alternatively: 5-Methyltetrahydropteroyltri-L-glutamate + L-Homocysteine <=> Tetrahydropteroyltri-L-glutamate + L-Methionine (R04405, EC 2.1.1.14). Catalysed by 5-methyltetrahydropteroyltriglutamate--homocysteine methyltransferase: M8231_03115.

## Leucine degradation, leucine => acetoacetate + acetyl-CoA (module M00036, complete in this genome)
Step 1: L-Leucine <=> 4-Methyl-2-oxopentanoate. L-Leucine + 2-Oxoglutarate <=> 4-Methyl-2-oxopentanoate + L-Glutamate (R01090, EC 2.6.1.42). Catalysed by branched-chain amino acid aminotransferase: M8231_01355, M8231_02320.
Step 2: 4-Methyl-2-oxopentanoate + Enzyme N6-(lipoyl)lysine => [Dihydrolipoyllysine-residue (2-methylpropanoyl)transferase] S-(3-methylbutanoyl)dihydrolipoyllysine. 4-Methyl-2-oxopentanoate + Thiamin diphosphate <=> 3-Methyl-1-hydroxybutyl-ThPP + CO2 (R07601, EC 1.2.4.4). Catalysed by 2-oxoisovalerate dehydrogenase E1 component subunit alpha: M8231_13850; 2-oxoisovalerate dehydrogenase E1 component subunit beta: M8231_13855. Then: 3-Methyl-1-hydroxybutyl-ThPP + Enzyme N6-(lipoyl)lysine <=> [Dihydrolipoyllysine-residue (2-methylpropanoyl)transferase] S-(3-methylbutanoyl)dihydrolipoyllysine + Thiamin diphosphate (R07602, EC 1.2.4.4). Catalysed by 2-oxoisovalerate dehydrogenase E1 component subunit alpha: M8231_13850; 2-oxoisovalerate dehydrogenase E1 component subunit beta: M8231_13855.
Step 3: [Dihydrolipoyllysine-residue (2-methylpropanoyl)transferase] S-(3-methylbutanoyl)dihydrolipoyllysine <=> 3-Methylbutanoyl-CoA + Enzyme N6-(dihydrolipoyl)lysine. 3-Methylbutanoyl-CoA + Enzyme N6-(dihydrolipoyl)lysine <=> CoA + [Dihydrolipoyllysine-residue (2-methylpropanoyl)transferase] S-(3-methylbutanoyl)dihydrolipoyllysine (R04097, EC 2.3.1.168). Catalysed by 2-oxoisovalerate dehydrogenase E2 component (dihydrolipoyl transacylase): M8231_13860.
Step 4: Enzyme N6-(dihydrolipoyl)lysine <=> Enzyme N6-(lipoyl)lysine. Enzyme N6-(dihydrolipoyl)lysine + NAD+ <=> Enzyme N6-(lipoyl)lysine + NADH + H+ (R07618, EC 1.8.1.4). Catalysed by dihydrolipoyl dehydrogenase: lpdA (M8231_04410), lpdA (M8231_07745), lpdA (M8231_12530), lpdA (M8231_13870).
Step 5: From the product of step 3: 3-Methylbutanoyl-CoA <=> 3-Methylcrotonyl-CoA. 3-Methylbutanoyl-CoA + FAD <=> 3-Methylcrotonyl-CoA + FADH2 (R04095, EC 1.3.8.4, 1.3.8.7). Catalysed by acyl-CoA dehydrogenase: M8231_09480, M8231_12970, M8231_13010, M8231_13055; isovaleryl-CoA dehydrogenase: M8231_05270.
Step 6: 3-Methylcrotonyl-CoA <=> 3-Methylglutaconyl-CoA. ATP + 3-Methylcrotonyl-CoA + HCO3- <=> ADP + Orthophosphate + 3-Methylglutaconyl-CoA (R04138, EC 6.4.1.4). Catalysed by 3-methylcrotonyl-CoA carboxylase alpha subunit: M8231_08285; 3-methylcrotonyl-CoA carboxylase beta subunit: M8231_09250.
Step 7: 3-Methylglutaconyl-CoA <=> (S)-3-Hydroxy-3-methylglutaryl-CoA. (S)-3-Hydroxy-3-methylglutaryl-CoA <=> 3-Methylglutaconyl-CoA + H2O (R02085, EC 4.2.1.18). Catalysed by methylglutaconyl-CoA hydratase: M8231_05015.
Step 8: (S)-3-Hydroxy-3-methylglutaryl-CoA <=> Acetoacetate. (S)-3-Hydroxy-3-methylglutaryl-CoA <=> Acetyl-CoA + Acetoacetate (R01360, EC 4.1.3.4). Catalysed by hydroxymethylglutaryl-CoA lyase: M8231_13485.

## C5 isoprenoid biosynthesis, non-mevalonate pathway (module M00096, complete in this genome)
Step 1: D-Glyceraldehyde 3-phosphate + Pyruvate <=> 1-Deoxy-D-xylulose 5-phosphate. Pyruvate + D-Glyceraldehyde 3-phosphate <=> 1-Deoxy-D-xylulose 5-phosphate + CO2 (R05636, EC 2.2.1.7). Catalysed by 1-deoxy-D-xylulose-5-phosphate synthase: dxs (M8231_10205).
Step 2: 1-Deoxy-D-xylulose 5-phosphate <=> 2-C-Methyl-D-erythritol 4-phosphate. 2-C-Methyl-D-erythritol 4-phosphate + NADP+ <=> 1-Deoxy-D-xylulose 5-phosphate + NADPH + H+ (R05688, EC 1.1.1.267). Catalysed by 1-deoxy-D-xylulose-5-phosphate reductoisomerase: dxr (M8231_06990).
Step 3: 2-C-Methyl-D-erythritol 4-phosphate <=> 4-(Cytidine 5'-diphospho)-2-C-methyl-D-erythritol. 2-C-Methyl-D-erythritol 4-phosphate + CTP <=> 4-(Cytidine 5'-diphospho)-2-C-methyl-D-erythritol + Diphosphate (R05633, EC 2.7.7.60). Catalysed by 2-C-methyl-D-erythritol 4-phosphate cytidylyltransferase / 2-C-methyl-D-erythritol 2,4-cyclodiphosphate synthase: M8231_07900.
Step 4: 4-(Cytidine 5'-diphospho)-2-C-methyl-D-erythritol <=> 2-Phospho-4-(cytidine 5'-diphospho)-2-C-methyl-D-erythritol. 4-(Cytidine 5'-diphospho)-2-C-methyl-D-erythritol + ATP <=> 2-Phospho-4-(cytidine 5'-diphospho)-2-C-methyl-D-erythritol + ADP (R05634, EC 2.7.1.148). Catalysed by 4-diphosphocytidyl-2-C-methyl-D-erythritol kinase: M8231_12140.
Step 5: 2-Phospho-4-(cytidine 5'-diphospho)-2-C-methyl-D-erythritol <=> 2-C-Methyl-D-erythritol 2,4-cyclodiphosphate. 2-Phospho-4-(cytidine 5'-diphospho)-2-C-methyl-D-erythritol <=> 2-C-Methyl-D-erythritol 2,4-cyclodiphosphate + CMP (R05637, EC 4.6.1.12). Catalysed by 2-C-methyl-D-erythritol 4-phosphate cytidylyltransferase / 2-C-methyl-D-erythritol 2,4-cyclodiphosphate synthase: M8231_07900.
Step 6: 2-C-Methyl-D-erythritol 2,4-cyclodiphosphate <=> 1-Hydroxy-2-methyl-2-butenyl 4-diphosphate. 2-C-Methyl-D-erythritol 2,4-cyclodiphosphate + 2 Reduced ferredoxin <=> 1-Hydroxy-2-methyl-2-butenyl 4-diphosphate + H2O + 2 Oxidized ferredoxin (R08689, EC 1.17.7.1). Catalysed by (E)-4-hydroxy-3-methylbut-2-enyl-diphosphate synthase: ispG (M8231_14425). Alternatively: 1-Hydroxy-2-methyl-2-butenyl 4-diphosphate + H2O + Oxidized flavodoxin <=> 2-C-Methyl-D-erythritol 2,4-cyclodiphosphate + Reduced flavodoxin (R10859, EC 1.17.7.3). Catalysed by (E)-4-hydroxy-3-methylbut-2-enyl-diphosphate synthase: ispG.
Step 7: 1-Hydroxy-2-methyl-2-butenyl 4-diphosphate <=> Isopentenyl diphosphate. 1-Hydroxy-2-methyl-2-butenyl 4-diphosphate + 2 Reduced ferredoxin + 2 H+ <=> Isopentenyl diphosphate + 2 Oxidized ferredoxin + H2O (R05884, EC 1.17.7.4). Catalysed by 4-hydroxy-3-methylbut-2-en-1-yl diphosphate reductase: ispH (M8231_10060).
Step 8: Isopentenyl diphosphate <=> Dimethylallyl diphosphate (R01123, EC 5.3.3.2). Catalysed by isopentenyl-diphosphate Delta-isomerase: fni (M8231_06180).

## Deoxyribonucleotide biosynthesis, ADP/GDP/CDP/UDP => dATP/dGTP/dCTP/dUTP (module M00053, complete in this genome)
Step 1: ADP <=> dADP. dADP + Thioredoxin disulfide + H2O <=> Thioredoxin + ADP (R02017, EC 1.17.4.1). Catalysed by ribonucleoside-diphosphate reductase alpha chain: M8231_06055, M8231_14035; ribonucleoside-diphosphate reductase beta chain: M8231_00310.
Step 2: dADP <=> dATP. ATP + dADP <=> ADP + dATP (R01137, EC 2.7.4.6). Catalysed by nucleoside-diphosphate kinase: ndk (M8231_05985).
Step 3: New starting compound: GDP <=> dGDP. dGDP + Thioredoxin disulfide + H2O <=> GDP + Thioredoxin (R02019, EC 1.17.4.1). Catalysed by ribonucleoside-diphosphate reductase alpha chain: M8231_06055, M8231_14035; ribonucleoside-diphosphate reductase beta chain: M8231_00310.
Step 4: dGDP <=> dGTP. ATP + dGDP <=> ADP + dGTP (R01857, EC 2.7.4.6). Catalysed by nucleoside-diphosphate kinase: ndk.
Step 5: New starting compound: CDP <=> dCDP. dCDP + Thioredoxin disulfide + H2O <=> Thioredoxin + CDP (R02024, EC 1.17.4.1). Catalysed by ribonucleoside-diphosphate reductase alpha chain: M8231_06055, M8231_14035; ribonucleoside-diphosphate reductase beta chain: M8231_00310.
Step 6: dCDP <=> dCTP. ATP + dCDP <=> ADP + dCTP (R02326, EC 2.7.4.6). Catalysed by nucleoside-diphosphate kinase: ndk.
Step 7: New starting compound: UDP <=> dUDP. dUDP + Thioredoxin disulfide + H2O <=> Thioredoxin + UDP (R02018, EC 1.17.4.1). Catalysed by ribonucleoside-diphosphate reductase alpha chain: M8231_06055, M8231_14035; ribonucleoside-diphosphate reductase beta chain: M8231_00310.
Step 8: dUDP <=> dUTP. ATP + dUDP <=> ADP + dUTP (R02331, EC 2.7.4.6). Catalysed by nucleoside-diphosphate kinase: ndk.

## PreQ1 biosynthesis, GTP => 7-Aminomethyl-7-deazaguanine (module M00988, complete in this genome)
Step 1: GTP <=> Formamidopyrimidine nucleoside triphosphate. Reaction R00428 (folE), as in step 1 of module M00126.
Step 2: Formamidopyrimidine nucleoside triphosphate <=> 2,5-Diaminopyrimidine nucleoside triphosphate. Reaction R05046 (folE), as in step 2 of module M00126.
Step 3: 2,5-Diaminopyrimidine nucleoside triphosphate <=> 2,5-Diamino-6-(5'-triphosphoryl-3',4'-trihydroxy-2'-oxopentyl)-amino-4-oxopyrimidine. Reaction R05048 (folE), as in step 3 of module M00126.
Step 4: 2,5-Diamino-6-(5'-triphosphoryl-3',4'-trihydroxy-2'-oxopentyl)-amino-4-oxopyrimidine <=> 7,8-Dihydroneopterin 3'-triphosphate. Reaction R04639 (folE), as in step 4 of module M00126.
Step 5: 7,8-Dihydroneopterin 3'-triphosphate <=> 6-Carboxy-5,6,7,8-tetrahydropterin. 7,8-Dihydroneopterin 3'-triphosphate + H2O <=> 6-Carboxy-5,6,7,8-tetrahydropterin + Acetaldehyde + Triphosphate (R09959, EC 4.1.2.50). Catalysed by 6-pyruvoyltetrahydropterin/6-carboxytetrahydropterin synthase: M8231_03745.
Step 6: 6-Carboxy-5,6,7,8-tetrahydropterin <=> 7-Carboxy-7-carbaguanine. 6-Carboxy-5,6,7,8-tetrahydropterin <=> 7-Carboxy-7-carbaguanine + Ammonia (R10002, EC 4.3.99.3). Catalysed by 7-carboxy-7-deazaguanine synthase: queE (M8231_03740).
Step 7: 7-Carboxy-7-carbaguanine <=> 7-Cyano-7-carbaguanine. 2 ATP + Ammonia + 7-Carboxy-7-carbaguanine <=> 2 AMP + 2 Diphosphate + 7-Cyano-7-carbaguanine (R09978, EC 6.3.4.20). Catalysed by 7-cyano-7-deazaguanine synthase: queC (M8231_03735).
Step 8: 7-Cyano-7-carbaguanine <=> 7-Aminomethyl-7-carbaguanine. 7-Aminomethyl-7-carbaguanine + 2 NADP+ <=> 7-Cyano-7-carbaguanine + 2 NADPH + 2 H+ (R07605, EC 1.7.1.13). Catalysed by 7-cyano-7-deazaguanine reductase: queF (M8231_05740).

## Shikimate pathway, phosphoenolpyruvate + erythrose-4P => chorismate (module M00022, complete in this genome)
Step 1: Phosphoenolpyruvate + D-Erythrose 4-phosphate <=> 2-Dehydro-3-deoxy-D-arabino-heptonate 7-phosphate. Phosphoenolpyruvate + D-Erythrose 4-phosphate + H2O <=> 2-Dehydro-3-deoxy-D-arabino-heptonate 7-phosphate + Orthophosphate (R01826, EC 2.5.1.54). Catalysed by 3-deoxy-7-phosphoheptulonate synthase: M8231_06270.
Step 2: 2-Dehydro-3-deoxy-D-arabino-heptonate 7-phosphate <=> 3-Dehydroquinate. 2-Dehydro-3-deoxy-D-arabino-heptonate 7-phosphate <=> 3-Dehydroquinate + Orthophosphate (R03083, EC 4.2.3.4). Catalysed by 3-dehydroquinate synthase: aroB (M8231_09060).
Step 3: 3-Dehydroquinate <=> 3-Dehydroshikimate. 3-Dehydroquinate <=> 3-Dehydroshikimate + H2O (R03084, EC 4.2.1.10). Catalysed by 3-dehydroquinate dehydratase II: aroQ (M8231_06095).
Step 4: 3-Dehydroshikimate <=> Shikimate. Shikimate + NADP+ <=> 3-Dehydroshikimate + NADPH + H+ (R02413, EC 1.1.1.25). Catalysed by shikimate dehydrogenase: M8231_15045.
Step 5: Shikimate <=> Shikimate 3-phosphate. ATP + Shikimate <=> ADP + Shikimate 3-phosphate (R02412, EC 2.7.1.71). Catalysed by shikimate kinase: M8231_09065.
Step 6: Shikimate 3-phosphate <=> 5-O-(1-Carboxyvinyl)-3-phosphoshikimate. Phosphoenolpyruvate + Shikimate 3-phosphate <=> Orthophosphate + 5-O-(1-Carboxyvinyl)-3-phosphoshikimate (R03460, EC 2.5.1.19). Catalysed by 3-phosphoshikimate 1-carboxyvinyltransferase: aroA (M8231_04955).
Step 7: 5-O-(1-Carboxyvinyl)-3-phosphoshikimate <=> Chorismate. 5-O-(1-Carboxyvinyl)-3-phosphoshikimate <=> Chorismate + Orthophosphate (R01714, EC 4.2.3.5). Catalysed by chorismate synthase: aroC (M8231_08555).

## Citrate cycle, first carbon oxidation, oxaloacetate => 2-oxoglutarate (module M00010, complete in this genome)
Step 1: Oxaloacetate + Acetyl-CoA <=> Citrate. Citrate + CoA <=> Acetyl-CoA + H2O + Oxaloacetate (R00351, EC 2.3.3.1). Catalysed by citrate synthase: gltA (M8231_07040).
Step 2: Citrate <=> Isocitrate. Citrate <=> cis-Aconitate + H2O (R01325, EC 4.2.1.3). Catalysed by aconitate hydratase A / 2-methylisocitrate dehydratase: acnA (M8231_13975). Then: Isocitrate <=> cis-Aconitate + H2O (R01900, EC 4.2.1.3). Catalysed by aconitate hydratase A / 2-methylisocitrate dehydratase: acnA. Alternatively: Citrate <=> Isocitrate (R01324, EC 4.2.1.3). Catalysed by aconitate hydratase A / 2-methylisocitrate dehydratase: acnA.
Step 3: Isocitrate <=> 2-Oxoglutarate. Isocitrate + NADP+ <=> Oxalosuccinate + NADPH + H+ (R01899, EC 1.1.1.42). Catalysed by isocitrate dehydrogenase: M8231_01690. Then: Oxalosuccinate <=> 2-Oxoglutarate + CO2 (R00268, EC 1.1.1.42). Catalysed by isocitrate dehydrogenase: M8231_01690. Alternatively: Isocitrate + NADP+ <=> 2-Oxoglutarate + CO2 + NADPH + H+ (R00267, EC 1.1.1.42). Catalysed by isocitrate dehydrogenase: M8231_01690.

## Glyoxylate cycle (module M00012, complete in this genome)
Step 1: Acetyl-CoA + Oxaloacetate <=> Citrate. Reaction R00351 (gltA), as in step 1 of module M00010.
Step 2: Citrate <=> cis-Aconitate. Reaction R01325 (acnA), as in step 2 of module M00010.
Step 3: cis-Aconitate <=> Isocitrate. Reaction R01900 (acnA), as in step 2 of module M00010.
Step 4: Isocitrate <=> Glyoxylate. Isocitrate <=> Succinate + Glyoxylate (R00479, EC 4.1.3.1). Catalysed by isocitrate/methylisocitrate lyase: aceA (M8231_01750).
Step 5: Acetyl-CoA + Glyoxylate <=> (S)-Malate. (S)-Malate + CoA <=> Acetyl-CoA + H2O + Glyoxylate (R00472, EC 2.3.3.9). Catalysed by malate synthase: M8231_03200. Alternatively: L-Malyl-CoA <=> Acetyl-CoA + Glyoxylate (R00473, EC 4.1.3.24). Catalysed by malyl-CoA/(S)-citramalyl-CoA lyase: M8231_03195. Then: L-Malyl-CoA + H2O <=> (S)-Malate + CoA (R10612). No gene is listed for this reaction.
Step 6: (S)-Malate <=> Oxaloacetate. (S)-Malate + NAD+ <=> Oxaloacetate + NADH + H+ (R00342, EC 1.1.1.37). Catalysed by malate dehydrogenase: mdh (M8231_12820).

## UDP-MurNAc biosynthesis, Fru-6P => UDP-MurNAc (module M00995, complete in this genome)
Step 1: D-Fructose 6-phosphate <=> D-Glucosamine 6-phosphate. L-Glutamine + D-Fructose 6-phosphate <=> L-Glutamate + D-Glucosamine 6-phosphate (R00768, EC 2.6.1.16). Catalysed by glutamine---fructose-6-phosphate transaminase (isomerizing): M8231_05790, glmS (M8231_12690), glmS (M8231_14705).
Step 2: D-Glucosamine 6-phosphate <=> alpha-D-Glucosamine 1-phosphate. alpha-D-Glucosamine 1-phosphate <=> D-Glucosamine 6-phosphate (R02060, EC 5.4.2.10). Catalysed by phosphoglucosamine mutase: glmM (M8231_12695).
Step 3: alpha-D-Glucosamine 1-phosphate <=> N-Acetyl-alpha-D-glucosamine 1-phosphate. Acetyl-CoA + alpha-D-Glucosamine 1-phosphate <=> CoA + N-Acetyl-alpha-D-glucosamine 1-phosphate (R05332, EC 2.3.1.157). Catalysed by bifunctional UDP-N-acetylglucosamine pyrophosphorylase / glucosamine-1-phosphate N-acetyltransferase: glmU (M8231_06245).
Step 4: N-Acetyl-alpha-D-glucosamine 1-phosphate <=> UDP-N-acetyl-alpha-D-glucosamine. UTP + N-Acetyl-alpha-D-glucosamine 1-phosphate <=> Diphosphate + UDP-N-acetyl-alpha-D-glucosamine (R00416, EC 2.7.7.23). Catalysed by bifunctional UDP-N-acetylglucosamine pyrophosphorylase / glucosamine-1-phosphate N-acetyltransferase: glmU.
Step 5: UDP-N-acetyl-alpha-D-glucosamine <=> UDP-N-acetyl-3-(1-carboxyvinyl)-D-glucosamine. Phosphoenolpyruvate + UDP-N-acetyl-alpha-D-glucosamine <=> UDP-N-acetyl-3-(1-carboxyvinyl)-D-glucosamine + Orthophosphate (R00660, EC 2.5.1.7). Catalysed by UDP-N-acetylglucosamine 1-carboxyvinyltransferase: murA (M8231_05325).
Step 6: UDP-N-acetyl-3-(1-carboxyvinyl)-D-glucosamine <=> UDP-N-acetylmuramate. UDP-N-acetylmuramate + NAD+ <=> UDP-N-acetyl-3-(1-carboxyvinyl)-D-glucosamine + NADH + H+ (R03191, EC 1.3.1.98). Catalysed by UDP-N-acetylmuramate dehydrogenase: murB (M8231_11240). Alternatively: UDP-N-acetylmuramate + NADP+ <=> UDP-N-acetyl-3-(1-carboxyvinyl)-D-glucosamine + NADPH + H+ (R03192, EC 1.3.1.98). Catalysed by UDP-N-acetylmuramate dehydrogenase: murB.

## Tryptophan biosynthesis, chorismate => tryptophan (module M00023, complete in this genome)
Step 1: Chorismate <=> Anthranilate. Chorismate + Ammonia <=> Anthranilate + Pyruvate + H2O (R00985, EC 4.1.3.27). Catalysed by anthranilate synthase component I: trpE (M8231_07080); anthranilate synthase component II: M8231_07070. Alternatively: Chorismate + L-Glutamine <=> Anthranilate + Pyruvate + L-Glutamate (R00986, EC 4.1.3.27). Catalysed by anthranilate synthase component I: trpE; anthranilate synthase component II: M8231_07070.
Step 2: Anthranilate <=> N-(5-Phospho-D-ribosyl)anthranilate. N-(5-Phospho-D-ribosyl)anthranilate + Diphosphate <=> Anthranilate + 5-Phospho-alpha-D-ribose 1-diphosphate (R01073, EC 2.4.2.18). Catalysed by anthranilate phosphoribosyltransferase: trpD (M8231_07065).
Step 3: N-(5-Phospho-D-ribosyl)anthranilate <=> 1-(2-Carboxyphenylamino)-1-deoxy-D-ribulose 5-phosphate (R03509, EC 5.3.1.24). Catalysed by phosphoribosylanthranilate isomerase: M8231_00610.
Step 4: 1-(2-Carboxyphenylamino)-1-deoxy-D-ribulose 5-phosphate <=> Indoleglycerol phosphate. 1-(2-Carboxyphenylamino)-1-deoxy-D-ribulose 5-phosphate <=> Indoleglycerol phosphate + CO2 + H2O (R03508, EC 4.1.1.48). Catalysed by indole-3-glycerol phosphate synthase: trpC (M8231_07060).
Step 5: Indoleglycerol phosphate <=> L-Tryptophan. L-Serine + Indoleglycerol phosphate <=> L-Tryptophan + D-Glyceraldehyde 3-phosphate + H2O (R02722, EC 4.2.1.20). Catalysed by tryptophan synthase alpha chain: trpA (M8231_00625); tryptophan synthase beta chain: trpB (M8231_00615).

## Glycolysis, core module involving three-carbon compounds (module M00002, complete in this genome)
Step 1: Glycerone phosphate <=> D-Glyceraldehyde 3-phosphate. D-Glyceraldehyde 3-phosphate <=> Glycerone phosphate (R01015, EC 5.3.1.1). Catalysed by triosephosphate isomerase (TIM): tpiA (M8231_07090).
Step 2: D-Glyceraldehyde 3-phosphate <=> 3-Phospho-D-glyceroyl phosphate. D-Glyceraldehyde 3-phosphate + Orthophosphate + NAD+ <=> 3-Phospho-D-glyceroyl phosphate + NADH + H+ (R01061, EC 1.2.1.12). Catalysed by glyceraldehyde 3-phosphate dehydrogenase (phosphorylating): gap (M8231_02285), gap (M8231_16620).
Step 3: 3-Phospho-D-glyceroyl phosphate <=> 3-Phospho-D-glycerate. ATP + 3-Phospho-D-glycerate <=> ADP + 3-Phospho-D-glyceroyl phosphate (R01512, EC 2.7.2.3). Catalysed by phosphoglycerate kinase: M8231_02280.
Step 4: 3-Phospho-D-glycerate <=> 2-Phospho-D-glycerate. 2-Phospho-D-glycerate <=> 3-Phospho-D-glycerate (R01518, EC 5.4.2.11). Catalysed by 2,3-bisphosphoglycerate-dependent phosphoglycerate mutase: gpmA (M8231_12400).
Step 5: 2-Phospho-D-glycerate <=> Phosphoenolpyruvate. 2-Phospho-D-glycerate <=> Phosphoenolpyruvate + H2O (R00658, EC 4.2.1.11). Catalysed by enolase 1/2/3: eno (M8231_07785).
Step 6: Phosphoenolpyruvate <=> Pyruvate. ATP + Pyruvate <=> ADP + Phosphoenolpyruvate (R00200, EC 2.7.1.40). Catalysed by pyruvate kinase: pyk (M8231_03350).

## Pyrimidine deoxyribonucleotide biosynthesis, UDP => dTTP (module M00938, complete in this genome)
Step 1: UDP <=> dUDP. Reaction R02018 (M8231_06055, M8231_14035, M8231_00310), as in step 7 of module M00053.
Step 2: dUDP <=> dUTP. Reaction R02331 (ndk), as in step 8 of module M00053.
Step 3: dUTP <=> dUMP. dUTP + H2O <=> dUMP + Diphosphate (R02100, EC 3.6.1.23). Catalysed by dUTP diphosphatase: dut (M8231_13875).
Step 4: dUMP <=> dTMP. dUMP + 5,10-Methylenetetrahydrofolate <=> Dihydrofolate + dTMP (R02101, EC 2.1.1.45). Catalysed by thymidylate synthase: M8231_06685.
Step 5: dTMP <=> dTDP. ATP + dTMP <=> ADP + dTDP (R02094, EC 2.7.4.9). Catalysed by dTMP kinase: tmk (M8231_08855).
Step 6: dTDP <=> dTTP. ATP + dTDP <=> ADP + dTTP (R02093, EC 2.7.4.6). Catalysed by nucleoside-diphosphate kinase: ndk.

## Adenine ribonucleotide degradation, AMP => Urate (module M00958, complete in this genome)
Step 1: AMP <=> IMP. Reaction R00181. No gene is listed for this step.
Step 2: IMP <=> Inosine. IMP + H2O <=> Inosine + Orthophosphate (R01126, EC 3.1.3.5). Catalysed by 5'/3'-nucleotidase: surE (M8231_06475).
Step 3: From the substrate of step 1: AMP <=> Adenosine. AMP + H2O <=> Adenosine + Orthophosphate (R00183, EC 3.1.3.5). Catalysed by 5'/3'-nucleotidase: surE.
Step 4: Adenosine <=> Inosine. Adenosine + H2O <=> Inosine + Ammonia (R01560, EC 3.5.4.4). Catalysed by purine-nucleoside/S-methyl-5'-thioadenosine phosphorylase / adenosine deaminase: pgeF (M8231_11210).
Step 5: Inosine <=> Hypoxanthine. Inosine + Orthophosphate <=> Hypoxanthine + alpha-D-Ribose 1-phosphate (R01863, EC 2.4.2.1). Catalysed by purine-nucleoside/S-methyl-5'-thioadenosine phosphorylase / adenosine deaminase: pgeF.
Step 6: Hypoxanthine <=> Xanthine. Hypoxanthine + NAD+ + H2O <=> Xanthine + NADH + H+ (R01768, EC 1.17.1.4). Catalysed by xanthine dehydrogenase YagR molybdenum-binding subunit: M8231_08595, M8231_08700; xanthine dehydrogenase YagS FAD-binding subunit: M8231_08600, M8231_08695; xanthine dehydrogenase YagT iron-sulfur-binding subunit: paoA (M8231_08605), M8231_08690.
Step 7: Xanthine <=> Urate. Xanthine + NAD+ + H2O <=> Urate + NADH + H+ (R02103, EC 1.17.1.4). Catalysed by xanthine dehydrogenase YagR molybdenum-binding subunit: M8231_08595, M8231_08700; xanthine dehydrogenase YagS FAD-binding subunit: M8231_08600, M8231_08695; xanthine dehydrogenase YagT iron-sulfur-binding subunit: paoA, M8231_08690.

## Ornithine biosynthesis, glutamate => ornithine (module M00028, complete in this genome)
Step 1: L-Glutamate <=> N-Acetyl-L-glutamate. Acetyl-CoA + L-Glutamate <=> CoA + N-Acetyl-L-glutamate (R00259, EC 2.3.1.1). Catalysed by glutamate N-acetyltransferase / amino-acid N-acetyltransferase: argJ (M8231_15985).
Step 2: N-Acetyl-L-glutamate <=> N-Acetyl-L-glutamate 5-phosphate. ATP + N-Acetyl-L-glutamate <=> ADP + N-Acetyl-L-glutamate 5-phosphate (R02649, EC 2.7.2.8). Catalysed by acetylglutamate kinase: argB (M8231_01065).
Step 3: N-Acetyl-L-glutamate 5-phosphate <=> N-Acetyl-L-glutamate 5-semialdehyde. N-Acetyl-L-glutamate 5-semialdehyde + Orthophosphate + NADP+ <=> N-Acetyl-L-glutamate 5-phosphate + NADPH + H+ (R03443, EC 1.2.1.38). Catalysed by N-acetyl-gamma-glutamyl-phosphate reductase: argC (M8231_07340).
Step 4: N-Acetyl-L-glutamate 5-semialdehyde <=> N-Acetylornithine. N-Acetylornithine + 2-Oxoglutarate <=> N-Acetyl-L-glutamate 5-semialdehyde + L-Glutamate (R02283, EC 2.6.1.11). Catalysed by acetylornithine/N-succinyldiaminopimelate aminotransferase: M8231_13190.
Step 5: N-Acetylornithine <=> L-Ornithine. N-Acetylornithine + L-Glutamate <=> L-Ornithine + N-Acetyl-L-glutamate (R02282, EC 2.3.1.35). Catalysed by glutamate N-acetyltransferase / amino-acid N-acetyltransferase: argJ.

## Guanine ribonucleotide biosynthesis, IMP => GDP,GTP (module M00050, complete in this genome)
Step 1: IMP <=> Xanthosine 5'-phosphate. IMP + NAD+ + H2O <=> Xanthosine 5'-phosphate + NADH + H+ (R01130, EC 1.1.1.205). Catalysed by IMP dehydrogenase: guaB (M8231_03865).
Step 2: Xanthosine 5'-phosphate <=> GMP. ATP + Xanthosine 5'-phosphate + Ammonia <=> AMP + Diphosphate + GMP (R01230, EC 6.3.5.2). Catalysed by GMP synthase (glutamine-hydrolysing): guaA (M8231_03885). Alternatively: ATP + Xanthosine 5'-phosphate + L-Glutamine + H2O <=> AMP + Diphosphate + GMP + L-Glutamate (R01231, EC 6.3.5.2). Catalysed by GMP synthase (glutamine-hydrolysing): guaA.
Step 3: GMP <=> GDP. ATP + GMP <=> ADP + GDP (R00332, EC 2.7.4.8). Catalysed by guanylate kinase: gmk (M8231_11155).
Step 4: GDP <=> GTP. ATP + GDP <=> ADP + GTP (R00330, EC 2.7.4.6). Catalysed by nucleoside-diphosphate kinase: ndk.

## Pyrimidine ribonucleotide biosynthesis, UMP => UDP/UTP,CDP/CTP (module M00052, complete in this genome)
Step 1: UMP <=> UDP. ATP + UMP <=> ADP + UDP (R00158, EC 2.7.4.22). Catalysed by uridylate kinase: pyrH (M8231_06970).
Step 2: UDP <=> UTP. ATP + UDP <=> ADP + UTP (R00156, EC 2.7.4.6). Catalysed by nucleoside-diphosphate kinase: ndk.
Step 3: UTP <=> CTP. ATP + UTP + Ammonia <=> ADP + Orthophosphate + CTP (R00571, EC 6.3.4.2). Catalysed by CTP synthase: M8231_07100. Alternatively: ATP + UTP + L-Glutamine + H2O <=> ADP + Orthophosphate + CTP + L-Glutamate (R00573, EC 6.3.4.2). Catalysed by CTP synthase: M8231_07100.
Step 4: CTP <=> CDP. ATP + CDP <=> ADP + CTP (R00570, EC 2.7.4.6). Catalysed by nucleoside-diphosphate kinase: ndk.

## Histidine degradation, histidine => N-formiminoglutamate => glutamate (module M00045, complete in this genome)
Step 1: L-Histidine <=> Urocanate. L-Histidine <=> Urocanate + Ammonia (R01168, EC 4.3.1.3). Catalysed by histidine ammonia-lyase: hutH (M8231_06185).
Step 2: Urocanate <=> 4-Imidazolone-5-propanoate. 4-Imidazolone-5-propanoate <=> Urocanate + H2O (R02914, EC 4.2.1.49). Catalysed by urocanate hydratase: M8231_06190.
Step 3: 4-Imidazolone-5-propanoate <=> N-Formimino-L-glutamate. 4-Imidazolone-5-propanoate + H2O <=> N-Formimino-L-glutamate (R02288, EC 3.5.2.7). Catalysed by imidazolonepropionase: hutI (M8231_06210).
Step 4: N-Formimino-L-glutamate <=> N-Formyl-L-glutamate. N-Formimino-L-glutamate + H2O <=> N-Formyl-L-glutamate + Ammonia (R02286, EC 3.5.3.13). Catalysed by formimidoylglutamate deiminase: M8231_06200.
Step 5: N-Formyl-L-glutamate <=> L-Glutamate. N-Formyl-L-glutamate + H2O <=> Formate + L-Glutamate (R00525, EC 3.5.1.68). Catalysed by N-formylglutamate deformylase: hutG (M8231_06195).

## NAD biosynthesis, aspartate => quinolinate => NAD (module M00115, complete in this genome)
Step 1: L-Aspartate <=> Iminoaspartate. L-Aspartate + Oxygen <=> Iminoaspartate + Hydrogen peroxide (R00481, EC 1.4.3.16). Catalysed by L-aspartate oxidase: M8231_05205.
Step 2: Iminoaspartate <=> Quinolinate. Quinolinate + 2 H2O + Orthophosphate <=> Iminoaspartate + Glycerone phosphate (R04292, EC 2.5.1.72). Catalysed by quinolinate synthase: nadA (M8231_05195).
Step 3: Quinolinate <=> Nicotinate D-ribonucleotide. Nicotinate D-ribonucleotide + Diphosphate + CO2 <=> Quinolinate + 5-Phospho-alpha-D-ribose 1-diphosphate (R03348, EC 2.4.2.19). Catalysed by nicotinate-nucleotide pyrophosphorylase (carboxylating): nadC (M8231_05210).
Step 4: Nicotinate D-ribonucleotide <=> Deamino-NAD+. ATP + Nicotinate D-ribonucleotide <=> Diphosphate + Deamino-NAD+ (R03005, EC 2.7.7.18). Catalysed by nicotinate-nucleotide adenylyltransferase: M8231_00370.
Step 5: Deamino-NAD+ <=> NAD+. ATP + Deamino-NAD+ + L-Glutamine + H2O <=> AMP + Diphosphate + NAD+ + L-Glutamate (R00257, EC 6.3.5.1). Catalysed by NAD+ synthase (glutamine-hydrolysing): M8231_07705.

## Pentose phosphate pathway, non-oxidative phase, fructose-6P => ribose-5P (module M00007, complete in this genome)
Step 1: D-Fructose 6-phosphate + D-Glyceraldehyde 3-phosphate <=> D-Erythrose 4-phosphate + D-Xylulose 5-phosphate (R01067, EC 2.2.1.1). Catalysed by transketolase: tkt (M8231_04880).
Step 2: D-Erythrose 4-phosphate + D-Fructose 6-phosphate <=> Sedoheptulose 7-phosphate + D-Glyceraldehyde 3-phosphate. Sedoheptulose 7-phosphate + D-Glyceraldehyde 3-phosphate <=> D-Erythrose 4-phosphate + D-Fructose 6-phosphate (R08575, EC 2.2.1.2). Catalysed by transaldolase: fsa (M8231_00960).
Step 3: Sedoheptulose 7-phosphate + D-Glyceraldehyde 3-phosphate <=> D-Ribose 5-phosphate + D-Xylulose 5-phosphate (R01641, EC 2.2.1.1). Catalysed by transketolase: tkt.
Step 4: D-Xylulose 5-phosphate <=> D-Ribulose 5-phosphate. D-Ribulose 5-phosphate <=> D-Xylulose 5-phosphate (R01529, EC 5.1.3.1). Catalysed by ribulose-phosphate 3-epimerase: rpe (M8231_13405).
Step 5: D-Ribulose 5-phosphate <=> D-Ribose 5-phosphate. D-Ribose 5-phosphate <=> D-Ribulose 5-phosphate (R01056, EC 5.3.1.6). Catalysed by ribose 5-phosphate isomerase A: rpiA (M8231_06235), rpiA (M8231_16615).

## Coenzyme A biosynthesis, pantothenate => CoA (module M00120, complete in this genome)
Step 1: Pantothenate <=> D-4'-Phosphopantothenate. ATP + Pantothenate <=> ADP + D-4'-Phosphopantothenate (R03018, EC 2.7.1.33). Catalysed by type III pantothenate kinase: M8231_06900.
Step 2: D-4'-Phosphopantothenate <=> (R)-4'-Phosphopantothenoyl-L-cysteine. CTP + D-4'-Phosphopantothenate + L-Cysteine <=> CMP + Diphosphate + (R)-4'-Phosphopantothenoyl-L-cysteine (R04231, EC 6.3.2.5). Catalysed by phosphopantothenoylcysteine decarboxylase / phosphopantothenate---cysteine ligase: coaBC (M8231_13880).
Step 3: (R)-4'-Phosphopantothenoyl-L-cysteine <=> Pantetheine 4'-phosphate. (R)-4'-Phosphopantothenoyl-L-cysteine <=> Pantetheine 4'-phosphate + CO2 (R03269, EC 4.1.1.36). Catalysed by phosphopantothenoylcysteine decarboxylase / phosphopantothenate---cysteine ligase: coaBC.
Step 4: Pantetheine 4'-phosphate <=> Dephospho-CoA. ATP + Pantetheine 4'-phosphate <=> Diphosphate + Dephospho-CoA (R03035, EC 2.7.7.3). Catalysed by pantetheine-phosphate adenylyltransferase: coaD (M8231_02580).
Step 5: Dephospho-CoA <=> CoA. ATP + Dephospho-CoA <=> ADP + CoA (R00130, EC 2.7.1.24). Catalysed by dephospho-CoA kinase: coaE (M8231_15040).

## Molybdenum cofactor biosynthesis, GTP => molybdenum cofactor (module M00880, complete in this genome)
Step 1: GTP <=> (8S)-3',8-Cyclo-7,8-dihydroguanosine 5'-triphosphate. GTP + S-Adenosyl-L-methionine + Reduced acceptor <=> (8S)-3',8-Cyclo-7,8-dihydroguanosine 5'-triphosphate + 5'-Deoxyadenosine + L-Methionine + Acceptor (R09394, EC 4.1.99.22). Catalysed by GTP 3',8-cyclase: moaA (M8231_08680), moaA (M8231_14595).
Step 2: (8S)-3',8-Cyclo-7,8-dihydroguanosine 5'-triphosphate <=> Precursor Z. (8S)-3',8-Cyclo-7,8-dihydroguanosine 5'-triphosphate + H2O <=> Precursor Z + Diphosphate (R11372, EC 4.6.1.17). Catalysed by cyclic pyranopterin monophosphate synthase: moaC (M8231_08660), moaC (M8231_14575).
Step 3: Precursor Z <=> Molybdopterin. Precursor Z + 2 Thiocarboxy-[sulfur-carrier protein] <=> Molybdopterin + 2 Sulfur-carrier protein (R09395, EC 2.8.1.12). Catalysed by molybdopterin synthase catalytic subunit: M8231_08670, M8231_14565.
Step 4: Molybdopterin <=> Adenylated molybdopterin. ATP + Molybdopterin <=> Diphosphate + Adenylated molybdopterin (R09726, EC 2.7.7.75). Catalysed by molybdopterin adenylyltransferase: moaB (M8231_08665), moaB (M8231_14570).
Step 5: Adenylated molybdopterin <=> Molybdoenzyme molybdenum cofactor. Adenylated molybdopterin + Molybdate <=> Molybdoenzyme molybdenum cofactor + AMP + H2O (R09735, EC 2.10.1.1). Catalysed by molybdopterin molybdotransferase: M8231_08655, M8231_14580.

## Methionine degradation (module M00035, complete in this genome)
Step 1: L-Methionine <=> S-Adenosyl-L-methionine. Orthophosphate + Diphosphate + S-Adenosyl-L-methionine <=> ATP + L-Methionine + H2O (R00177, EC 2.5.1.6). Catalysed by S-adenosylmethionine synthetase: metK (M8231_12415).
Step 2: S-Adenosyl-L-methionine <=> S-Adenosyl-L-homocysteine. S-Adenosyl-L-methionine + DNA cytosine <=> S-Adenosyl-L-homocysteine + 5-Methylcytosine in DNA (R04858, EC 2.1.1.37). Catalysed by DNA (cytosine-5)-methyltransferase 1: M8231_12460.
